Cardiolipin Biosynthesis CL(i-12:0/i-15:0/a-13:0/i-15:0)[rac] (SMP0401394, PW412499)

Organism: Homo sapiens
Category: Metabolite Pathway / Metabolic

Description
Cardiolipin (CL) is an important component of the inner mitochondrial membrane where it constitutes about 20% of the total lipid composition. It is essential for the optimal function of numerous enzymes that are involved in mitochondrial energy metabolism (Wikipedia). Cardiolipin biosynthesis occurs mainly in the mitochondria, but there also exists an alternative synthesis route for CDP-diacylglycerol that takes place in the endoplasmic reticulum. This second route may supplement this pathway. All membrane-localized enzymes are coloured dark green in the image. First, dihydroxyacetone phosphate (or glycerone phosphate) from glycolysis is used by the cytosolic enzyme glycerol-3-phosphate dehydrogenase [NAD(+)] to synthesize sn-glycerol 3-phosphate. Second, the mitochondrial outer membrane enzyme glycerol-3-phosphate acyltransferase esterifies an acyl-group to the sn-1 position of sn-glycerol 3-phosphate to form 1-acyl-sn-glycerol 3-phosphate (lysophosphatidic acid or LPA). Third, the enzyme 1-acyl-sn-glycerol-3-phosphate acyltransferase converts LPA into phosphatidic acid (PA or 1,2-diacyl-sn-glycerol 3-phosphate) by esterifying an acyl-group to the sn-2 position of the glycerol backbone. PA is then transferred to the inner mitochondrial membrane to continue cardiolipin synthesis. Fourth, magnesium-dependent phosphatidate cytidylyltransferase catalyzes the conversion of PA into CDP-diacylglycerol. Fifth, CDP-diacylglycerol--glycerol-3-phosphate 3-phosphatidyltransferase synthesizes phosphatidylglycerophosphate (PGP). Sixth, phosphatidylglycerophosphatase and protein-tyrosine phosphatase dephosphorylates PGP to form phosphatidylglycerol (PG). Last, cardiolipin synthase catalyzes the synthesis of cardiolipin by transferring a phosphatidyl group from a second CDP-diacylglycerol to PG. It requires a divalent metal cation cofactor.

Reactions among these elements
1. Dihydroxyacetone phosphate + NADH => Glycerol 3-phosphate + NAD; catalyst: Glycerol-3-phosphate dehydrogenase [NAD(+)], cytoplasmic (GPD1)
2. Isododecanoyl-CoA + Glycerol 3-phosphate => Coenzyme A + LysoPA(i-12:0/0:0); catalyst: Glycerol-3-phosphate acyltransferase (GPAM)
3. LysoPA(i-12:0/0:0) + Isopentadecanoyl-CoA => PA(i-12:0/i-15:0) + Coenzyme A; catalyst: 1-Acyl-sn-glycerol-3-phosphate acyltransferase epsilon (AGPAT5)
4. Cytidine triphosphate + PA(i-12:0/i-15:0) => Pyrophosphate + CDP-DG(i-12:0/i-15:0); catalyst: Phosphatidate cytidylyltransferase 2 (CDS2)
5. CDP-DG(i-12:0/i-15:0) + Glycerol 3-phosphate => PGP(i-12:0/i-15:0) + Cytidine monophosphate; catalyst: CDP-diacylglycerol--glycerol-3-phosphate 3-phosphatidyltransferase, mitochondrial (PGS1)

Proteins
Glycerol-3-phosphate dehydrogenase [NAD(+)], cytoplasmic (GPD1, P21695); 1-Acyl-sn-glycerol-3-phosphate acyltransferase epsilon (AGPAT5, Q9NUQ2); Phosphatidate cytidylyltransferase 2 (CDS2, O95674); CDP-diacylglycerol--glycerol-3-phosphate 3-phosphatidyltransferase, mitochondrial (PGS1, Q32NB8); Phosphatidylglycerophosphatase and protein-tyrosine phosphatase 1 (PTPMT1, Q8WUK0); Cardiolipin synthase (CRLS1, Q9UJA2); Glycerol-3-phosphate acyltransferase

Genes in the diagram
GPAM

Metabolites
CDP-DG(a-13:0/i-15:0); CDP-DG(i-12:0/i-15:0); Coenzyme A; Cytidine monophosphate; Cytidine triphosphate; Dihydroxyacetone phosphate; Glycerol 3-phosphate; Hydrogen Ion; Isododecanoyl-CoA; Isopentadecanoyl-CoA; LysoPA(i-12:0/0:0); NAD; NADH; PA(i-12:0/i-15:0); PG(16:0/16:0); PGP(i-12:0/i-15:0); Phosphate; Pyrophosphate; Water

References
PMID 16678169, PMID 21173190, PMID 22409430, PMID 18238778, PMID 24549054, PMID 7772607, PMID 14702039, PMID 17974005